AGORA2 Salmonella enterica subsp enterica serovar Enteritidis str 78 1757: Folate metabolism
Organism: Salmonella enterica subsp enterica serovar Enteritidis str 78 1757
23 reactions and 18 genes.

- chorismate + L-glutamine -> 4-amino-4-deoxychorismate + L-glutamate in the cytosol. 4-amino-4-deoxychorismate synthase (EC 2.6.1.85), encoded by 926036.3.2256_22.peg or 926036.3.3796_21.peg.
- 4-amino-4-deoxychorismate -> 4-Aminobenzoate + H+ + Pyruvate in the cytosol. 4-aminobenzoate synthase (EC 4.1.3.38), encoded by 926036.3.2939.peg.
- 2-Amino-4-hydroxy-6-hydroxymethyl-7,8-dihydropteridine + 4-Aminobenzoate -> Dihydropteroate + H2O in the cytosol. dihydropteroate synthase (EC 2.5.1.15), encoded by SEEE1757_RS31440.
- ATP + Dihydropteroate + L-glutamate -> ADP + 7,8-Dihydrofolate + H+ + phosphate in the cytosol. dihydrofolate synthase (EC 6.3.2.12), encoded by 926036.3.381_11_19.peg.
- 7,8-Dihydrofolate + NADP+ <-> Folate + NADPH in the cytosol. dihydrofolate reductase (EC 1.5.1.3), encoded by SEEE1757_RS40530.
- 7,8-Dihydrofolate + H+ + NADPH <-> NADP+ + 5,6,7,8-Tetrahydrofolate in the cytosol. Dihydrofolate Reductase (EC 1.5.1.3), encoded by 926036.3.3576_12.peg.
- ATP + L-glutamate + 5,6,7,8-Tetrahydrofolate -> ADP + H+ + phosphate + Tetrahydrofolyl-[Glu](2) in the cytosol. TetrahydrofolateL-glutamate gamma-ligase (ADP-forming) (EC 6.3.2.17), encoded by 926036.3.381_11_19.peg.
- 2-Amino-4-hydroxy-6-hydroxymethyl-7,8-dihydropteridine diphosphate + 4-Aminobenzoate -> Dihydropteroate + Diphosphate in the cytosol. dihydropteroate synthase (EC 2.5.1.15), encoded by 926036.3.1620.peg.
- 10-Formyltetrahydrofolate + ATP + 4 L-glutamate -> 10-formyltetrahydrofolate-[Glu](5) + ADP + 3 H2O + H+ + phosphate in the cytosol. Folylpolyglutamate Synthetase (10Fthf) (EC 6.3.2.17), encoded by SEEE1757_RS25645 and SEEE1757_RS25645.
- meso-2,6-Diaminoheptanedioate + H2O + NADP+ <-> H+ + L-2-Amino-6-oxopimelate + NADPH + Ammonium in the cytosol. Meso-diaminopimelate D-dehydrogenase (EC 1.4.1.16), encoded by 926036.3.1207.peg or 926036.3.387.peg.
- 7,8-dihydroneopterin 3-triphosphate(4-) + H2O -> Dihydroneopterin monophosphate + H+ + Diphosphate in the cytosol. Dihydroneopterin triphosphate pyrophosphatase (EC 3.6.1.-), no gene assigned.
- Dihydroneopterin monophosphate + H2O -> Dihydroneopterin + phosphate in the cytosol. Dihydroneopterin monophosphate dephosphorylase (EC 3.6.1.-), no gene assigned.
- Dihydroneopterin -> 2-Amino-4-hydroxy-6-hydroxymethyl-7,8-dihydropteridine + glycolaldehyde in the cytosol. dihydroneopterin aldolase (EC 4.1.2.25), encoded by 926036.3.1417_7.peg.
- 2-Amino-4-hydroxy-6-hydroxymethyl-7,8-dihydropteridine + ATP -> 2-Amino-4-hydroxy-6-hydroxymethyl-7,8-dihydropteridine diphosphate + AMP + H+ in the cytosol. 2-amino-4-hydroxy-6-hydroxymethyldihydropteridine diphosphokinase (EC 2.7.6.3), encoded by 926036.3.3469.peg.
- 5-formyltetrahydrofolate(2-) + ATP -> ADP + 5,10-Methenyltetrahydrofolate + phosphate in the cytosol. 5-Formethyltetrahydrofolate Cyclo-Ligase (EC 6.3.3.2), encoded by SEEE1757_RS29735.
- H2O + 5,10-Methenyltetrahydrofolate <-> 10-Formyltetrahydrofolate + H+ in the cytosol. Methenyltetrahydrofolate Cyclohydrolase (EC 3.5.4.9), encoded by SEEE1757_RS45025 and SEEE1757_RS45025.
- 10-Formyltetrahydrofolate + H2O -> Formate + H+ + 5,6,7,8-Tetrahydrofolate in the cytosol. formyltetrahydrofolate deformylase (EC 3.5.1.10), encoded by SEEE1757_RS34685.
- 5,10-Methylenetetrahydrofolate + NADP+ <-> 5,10-Methenyltetrahydrofolate + NADPH in the cytosol. Methylenetetrahydrofolate Dehydrogenase (NADP) (EC 1.5.1.5), encoded by SEEE1757_RS45025 and SEEE1757_RS45025.
- 5-Methyltetrahydrofolate + NADP+ <-> 2 H+ + 5,10-Methylenetetrahydrofolate + NADPH in the cytosol. methylenetetrahydrofolate reductase NADPH2 (EC 1.5.1.20), encoded by SEEE1757_RS24720.
- GTP + H2O -> Formamidopyrimidine nucleoside triphosphate in the cytosol. GTP 7, 8-8, 9-Dihydrolase (EC 3.5.4.16), encoded by SEEE1757_RS39010.
- Formamidopyrimidine nucleoside triphosphate + H2O -> 2,5-Diaminopyrimidine nucleoside triphosphate + Formate + H+ in the cytosol. Formamidopyrimidine Nucleoside Triphosphate 7, 8-8, 9-Dihydrolase (EC 3.5.4.16), encoded by SEEE1757_RS39010.
- 2,5-Diaminopyrimidine nucleoside triphosphate -> 2,5-Diamino-6-(5-triphosphoryl-3,4-trihydroxy-2-oxopentyl)- amino-4-oxopyrimidine in the cytosol. GTP 7, 8-8, 9-Dihydrolase (EC 3.5.4.16), encoded by SEEE1757_RS39010.
- 7,8-dihydroneopterin 3-triphosphate(4-) + H2O -> 2,5-Diamino-6-(5-triphosphoryl-3,4-trihydroxy-2-oxopentyl)- amino-4-oxopyrimidine in the cytosol. 2-Amino-4-Hydroxy-6- (Erythro-1, 2, 3-Trihydroxypropyl) Dihydropteridine Triphosphate 7, 8-8, 9-Dihydrolase (EC 3.5.4.16), encoded by SEEE1757_RS39010.

Genes: 926036.3.2939.peg, 926036.3.2256_22.peg, 926036.3.3796_21.peg, 926036.3.1207.peg, 926036.3.387.peg, SEEE1757_RS40530, 926036.3.3576_12.peg, 926036.3.381_11_19.peg, 926036.3.1417_7.peg, SEEE1757_RS31440, 926036.3.1620.peg, SEEE1757_RS25645, SEEE1757_RS29735, SEEE1757_RS34685, 926036.3.3469.peg, SEEE1757_RS24720, SEEE1757_RS45025, SEEE1757_RS39010